Lactobacillus acetotolerans strain UBA5470 (Tjmoutinho/Lactobacillus): Glycine, serine and threonine metabolism
Organism: Lactobacillus acetotolerans
8 reactions and 5 genes.
The model file names no subsystems; reactions are grouped by the subsystem or pathway that their identifiers have in BiGG, VMH, KEGG or MetaCyc, so a group may be only a fragment of its pathway.

1. ATP:(R)-glycerate 3-phosphotransferase, EC 2.7.1.31
   ATP + Glycerate <=> ADP + H+ + 3-Phosphoglycerate  (cytosol)
   Genes: 1600_._26_._peg_._755 or 1600_._26_._peg_._826

2. 5,10-Methylenetetrahydrofolate:glycine hydroxymethyltransferase, EC 2.1.2.1
   H2O + Glycine + 5-10-Methylenetetrahydrofolate <=> L-Serine + Tetrahydrofolate  (cytosol)
   Genes: 1600_._26_._peg_._199

3. D-Glycerate:NADP+ 2-oxidoreductase, EC 1.1.1.79, 1.1.1.81
   NADP + Glycerate <=> NADPH + H+ + Hydroxypyruvate  (cytosol)
   Genes: 1600_._26_._peg_._104 or 1600_._26_._peg_._104

4. D-Glycerate:NAD+ 2-oxidoreductase, EC 1.1.1.26, 1.1.1.29, 1.1.1.81
   NAD + Glycerate <=> NADH + H+ + Hydroxypyruvate  (cytosol)
   Genes: 1600_._26_._peg_._104 or 1600_._26_._peg_._104 or 1600_._26_._peg_._104

5. rxn12191, EC 1.1.1.-, 1.1.1.1
   NADP + Choline <=> NADPH + H+ + Betaine aldehyde  (cytosol)
   Genes: 1600_._26_._peg_._552

6. choline dehydrogenase, EC 1.1.1.1
   NAD + Choline <=> NADH + H+ + Betaine aldehyde  (cytosol)
   Genes: 1600_._26_._peg_._552

7. (R)-1-Aminopropan-2-ol:NAD+ oxidoreductase, EC 1.1.1.75
   NAD + 1-Aminopropan-2-ol => NADH + H+ + Aminoacetone  (cytosol)

8. Aminoacetone:oxygen oxidoreductase(deaminating)(flavin-containing), EC 1.4.3.21, 1.4.3.4
   H2O + O2 + Aminoacetone => NH3 + H2O2 + 2-Oxopropanal  (cytosol)

Genes: 1600_._26_._peg_._755, 1600_._26_._peg_._826, 1600_._26_._peg_._199, 1600_._26_._peg_._104, 1600_._26_._peg_._552